blankName (saracardoso/Metabolic_Models): Transport reactions (part 12 of 21)
Organism: Homo sapiens
4034 reactions and 586 genes.

2112. MAR09181
   D-arginine [cytosol] ⇌ D-arginine [peroxisome]

2113. MAR09680
   OAA [peroxisome] ⇌ OAA [cytosol]

2114. Transport of Oxaloacetate, Proton Symport (MAR10392)
   H+ [cytosol] + OAA [cytosol] → H+ [extracellular] + OAA [extracellular]
   Evidence: PMID 10722937 Closed in the default model.

2115. MAR01090
   acetyl-CoA [cytosol] ⇌ acetyl-CoA [nucleus]

2116. MAR01095
   H+ [cytosol] → H+ [nucleus] Closed in the default model.

2117. MAR04274
   deamido-NAD [cytosol] ⇌ deamido-NAD [nucleus]

2118. MAR04277
   NH3 [cytosol] ⇌ NH3 [nucleus]

2119. MAR04535
   CMP-N-acetylneuraminate [cytosol] ⇌ CMP-N-acetylneuraminate [nucleus]
   Genes: SLC35A1

2120. MAR04893
   H2O [cytosol] ⇌ H2O [nucleus]

2121. MAR04904
   O2 [cytosol] ⇌ O2 [nucleus]

2122. MAR04916
   CoA [cytosol] ⇌ CoA [nucleus]
   Evidence: PMID 14598172

2123. MAR05422
   PPi [cytosol] ⇌ PPi [nucleus]

2124. MAR05423
   CTP [cytosol] ⇌ CTP [nucleus]

2125. MAR06617
   thioredoxin [cytosol] ⇌ thioredoxin [nucleus]

2126. MAR06619
   oxidized thioredoxin [cytosol] ⇌ oxidized thioredoxin [nucleus]

2127. MAR07653
   5-pp-inspP5 [cytosol] → 5-pp-inspP5 [nucleus] Closed in the default model.

2128. MAR07664
   biocytin [cytosol] ⇌ biocytin [nucleus]

2129. MAR07712
   AMP [cytosol] ⇌ AMP [nucleus]

2130. MAR07763
   H2O2 [cytosol] ⇌ H2O2 [nucleus]

2131. MAR07764
   Pi [cytosol] ⇌ Pi [nucleus]

2132. MAR07765
   SAM [cytosol] ⇌ SAM [nucleus]

2133. MAR07767
   SAH [cytosol] ⇌ SAH [nucleus]

2134. MAR07773
   NAD+ [cytosol] ⇌ NAD+ [nucleus]

2135. MAR07786
   ATP [cytosol] ⇌ ATP [nucleus]

2136. MAR07792
   GTP [cytosol] ⇌ GTP [nucleus]

2137. MAR07795
   ITP [cytosol] → ITP [nucleus] Closed in the default model.

2138. MAR07796
   UTP [cytosol] ⇌ UTP [nucleus]
   Genes: (NUP160 and NUP133 and NUP37 and NUP98 and NUP107 and NUP43 and NUP85) or NUP50 or NUP188 or NUP93 or NUP88 or NUP155 or NUP153 or NUP214 or NUP210 or NUP42 or NUP54 or NUP58 or NUP210L or RANBP2 or NUP205 or NUP35 or NUP62CL or NUP62 or LENG9

2139. MAR07855
   dITP [cytosol] → dITP [nucleus] Closed in the default model.

2140. MAR07857
   dTTP [cytosol] → dTTP [nucleus] Closed in the default model.

2141. MAR07860
   dCTP [cytosol] ⇌ dCTP [nucleus]

2142. MAR07877
   dIDP [cytosol] → dIDP [nucleus] Closed in the default model.

2143. MAR08028
   [protein]-N6,N6,N6-trimethyl-L-lysine [nucleus] → [protein]-N6,N6,N6-trimethyl-L-lysine [endoplasmic reticulum]

2144. MAR08082
   cGMP [cytosol] → cGMP [nucleus] Closed in the default model.

2145. MAR08412
   O2- [cytosol] ⇌ O2- [nucleus]

2146. MAR08639
   DNA [cytosol] ⇌ DNA [nucleus]
   Genes: NUP160 and TPR and NDC1 and NUP133 and NUP37 and SEH1L and NUP50 and AAAS and NUP188 and RAE1 and NUP93 and NUP88 and NUP98 and NUP107 and NUP155 and GLE1 and NUP43 and NUP153 and NUP85 and NUP214 and NUP210 and NUP42 and NUP54 and NUP58 and RANBP2 and AHCTF1 and NUP205 and SEC13 and DDX19B and NUP35 and POM121 and NUP62

2147. MAR08789
   nicotinamide D-ribonucleotide [cytosol] → nicotinamide D-ribonucleotide [nucleus] Closed in the default model.

2148. MAR08837
   phosphatidylinositol-4,5-bisphosphate [cytosol] ⇌ phosphatidylinositol-4,5-bisphosphate [nucleus]

2149. MAR08838
   1-phosphatidyl-1D-myo-inositol-4-phosphate [cytosol] ⇌ 1-phosphatidyl-1D-myo-inositol-4-phosphate [nucleus]

2150. MAR08839
   1D-myo-inositol-1,3,4,5,6-pentakisphosphate [cytosol] → 1D-myo-inositol-1,3,4,5,6-pentakisphosphate [nucleus] Closed in the default model.

2151. MAR08840
   1D-myo-inositol-1,3,4,6-tetrakisphosphate [cytosol] → 1D-myo-inositol-1,3,4,6-tetrakisphosphate [nucleus] Closed in the default model.

2152. MAR08841
   1D-myo-inositol-1,4-bisphosphate [cytosol] → 1D-myo-inositol-1,4-bisphosphate [nucleus] Closed in the default model.

2153. MAR08842
   inositol-1-phosphate [cytosol] → inositol-1-phosphate [nucleus] Closed in the default model.

2154. MAR08843
   myo-inositol-hexakisphosphate [cytosol] → myo-inositol-hexakisphosphate [nucleus] Closed in the default model.

2155. MAR08844
   1D-myo-inositol-bisdiphosphate-tetrakisphosphate [cytosol] → 1D-myo-inositol-bisdiphosphate-tetrakisphosphate [nucleus] Closed in the default model.

2156. MAR08845
   triphosphate [cytosol] ⇌ triphosphate [nucleus]

2157. MAR08909
   IDP [cytosol] → IDP [nucleus] Closed in the default model.

2158. MAR09673
   tetrahydrobiopterin [nucleus] ⇌ tetrahydrobiopterin [cytosol]

2159. Transport of 5,6,7,8-Tetrahydrobiopterin (MAR10489)
   tetrahydrobiopterin [cytosol] ⇌ tetrahydrobiopterin [extracellular]
   Evidence: PMID 24870542

2160. MAR09674
   1,2-diacylglycerol-LD-TAG pool [nucleus] → 1,2-diacylglycerol-LD-TAG pool [cytosol] Closed in the default model.

2161. Diacylglycerol Transport (MAR00142), EC 2.7.1.107
   1,2-diacylglycerol-LD-TAG pool [extracellular] ⇌ 1,2-diacylglycerol-LD-TAG pool [cytosol]

2162. MAR00791
   D-galactosyl-N-acylsphingosine [cytosol] ⇌ D-galactosyl-N-acylsphingosine [lysosome]

2163. MAR00796
   SM pool [cytosol] ⇌ SM pool [lysosome]

2164. MAR05249
   SM pool [lysosome] → SM pool [endoplasmic reticulum] Closed in the default model.

2165. MAR00798
   sphingosine [cytosol] ⇌ sphingosine [lysosome]

2166. MAR00802
   globotriaosylceramide [cytosol] ⇌ globotriaosylceramide [lysosome]

2167. MAR00831
   GM1 [cytosol] ⇌ GM1 [lysosome]

2168. MAR00913
   psychosine [cytosol] → psychosine [lysosome] Closed in the default model.

2169. MAR00929
   PAPS [cytosol] → PAPS [lysosome] Closed in the default model.

2170. MAR02087
   4-hydroxy-17beta-estradiol [cytosol] ⇌ 4-hydroxy-17beta-estradiol [lysosome]

2171. MAR02090
   17beta-estradiol-3,4-semiquinone [cytosol] ⇌ 17beta-estradiol-3,4-semiquinone [lysosome]

2172. MAR02101
   17beta-estradiol-2,3-semiquinone [cytosol] ⇌ 17beta-estradiol-2,3-semiquinone [lysosome]

2173. MAR03987
   chitobiose [extracellular] → chitobiose [lysosome]
   Evidence: PMID 17267599 Closed in the default model.

2174. MAR04887
   H2O [cytosol] → H2O [lysosome]
   Evidence: PMID 3888072, 4684694

2175. MAR04907
   ADP [lysosome] + ATP [cytosol] → ADP [cytosol] + ATP [lysosome]
   Genes: NME1-NME2 or NME3 or NME4 or NME5 or NME7 or AK9 or NME6 or NME1 or NME2
   Evidence: PMID 1459, 18406340, 8132483, 14598172

2176. MAR04962
   N-acetylglucosamine [lysosome] → N-acetylglucosamine [cytosol]
   Evidence: PMID 3988731, 6706970, 7050120

2177. MAR04960
   N-acetylglucosamine [cytosol] → N-acetylglucosamine [endoplasmic reticulum]
   Evidence: PMID 3988731, 6706970, 7050120 Closed in the default model.

2178. MAR05047
   Pi [lysosome] → Pi [cytosol]
   Genes: SLC25A19
   Evidence: PMID 8691743

2179. MAR05048
   arginine [lysosome] → arginine [cytosol]
   Genes: SLC36A1
   Evidence: PMID 17466261, 7718542, 10049700, 10072483, 10391915, 10574970, 11004451, 11311135, 11389679, 11557028, 11564694, 11742812, 11827462, 12117417, 12824232, 14574404, 14770310, 7690540, 9751058, 9759917, 12883891, 16288981, 1904693, 4424190, 6432599, 9868191, 15465786, 16082501

2180. MAR05049
   asparagine [lysosome] → asparagine [cytosol]
   Genes: SLC36A1
   Evidence: PMID 11452978

2181. MAR05050
   aspartate [lysosome] → aspartate [cytosol]
   Genes: SLC36A1

2182. MAR05051
   cysteine [lysosome] → cysteine [cytosol]
   Genes: SLC36A1
   Evidence: PMID 911815

2183. MAR05052
   glutamine [lysosome] → glutamine [cytosol]
   Genes: SLC36A1
   Evidence: PMID 11311135, 11742806, 15280038, 16785209, 9829974

2184. MAR05053
   glycine [lysosome] → glycine [cytosol]
   Genes: SLC36A1
   Evidence: PMID 16171773, 911815 Closed in the default model.

2185. MAR05054
   histidine [lysosome] → histidine [cytosol]
   Genes: SLC36A1
   Evidence: PMID 14770310, 11004451, 15465786, 16082501, 17466261, 7718542, 10049700, 10072483, 10391915, 10574970, 11311135, 11389679, 11557028, 11564694, 11742812, 11827462, 12117417, 12824232, 14574404, 7690540, 9751058, 9759917, 12883891, 16288981, 1904693, 4424190, 6432599, 9868191 Closed in the default model.

2186. MAR05055
   leucine [lysosome] → leucine [cytosol]
   Genes: SLC36A1
   Evidence: PMID 911815, 12930836, 16288981

2187. MAR05056
   lysine [lysosome] → lysine [cytosol]
   Genes: SLC36A1
   Evidence: PMID 17466261, 7718542, 10049700, 10072483, 10391915, 10574970, 11004451, 11311135, 11389679, 11557028, 11564694, 11742812, 11827462, 12117417, 12824232, 14574404, 14770310, 7690540, 9751058, 9759917, 12883891, 16288981, 1904693, 4424190, 6432599, 9868191, 15465786, 16082501

2188. MAR05057
   methionine [lysosome] → methionine [cytosol]
   Genes: SLC36A1
   Evidence: PMID 12930836, 16288981, 911815, 10049700, 10574970, 11389679, 11557028, 11564694, 12824232, 14574404

2189. MAR05058
   phenylalanine [lysosome] → phenylalanine [cytosol]
   Genes: SLC36A1
   Evidence: PMID 10049700, 10574970, 11389679, 11557028, 11564694, 12824232, 14574404

2190. MAR05059
   proline [lysosome] → proline [cytosol]
   Genes: SLC36A1
   Evidence: PMID 11004451, 911815 Closed in the default model.

2191. MAR05060
   serine [lysosome] → serine [cytosol]
   Genes: SLC36A1
   Evidence: PMID 11004451, 911815

2192. MAR05061
   tryptophan [lysosome] → tryptophan [cytosol]
   Genes: SLC36A1

2193. MAR05062
   tyrosine [lysosome] → tyrosine [cytosol]
   Genes: OCA2 or SLC36A1
   Evidence: PMID 12930836, 16288981, 911815, 10049700, 10574970, 11389679, 11557028, 11564694, 12824232, 14574404

2194. MAR05063
   valine [lysosome] → valine [cytosol]
   Genes: SLC36A1

2195. MAR05064
   alanine [lysosome] → alanine [cytosol]
   Genes: SLC36A1
   Evidence: PMID 4684694, 911815 Closed in the default model.

2196. MAR05065
   isoleucine [lysosome] → isoleucine [cytosol]
   Genes: SLC36A1
   Evidence: PMID 11004451, 11078698, 11311135, 11742806, 16785209, 911815

2197. MAR05066
   threonine [lysosome] → threonine [cytosol]
   Genes: SLC36A1
   Evidence: PMID 911815

2198. MAR05067
   glutamate [lysosome] → glutamate [cytosol]
   Genes: SLC36A1

2199. MAR05226
   GM2A [cytosol] → GM2A [lysosome] Closed in the default model.

2200. MAR05228
   apocytochrome-C [cytosol] → apocytochrome-C [lysosome] Closed in the default model.

2201. MAR05230
   LPL [cytosol] → LPL [lysosome] Closed in the default model.

2202. MAR07199
   [protein]-L-serine [cytosol] → [protein]-L-serine [lysosome] Closed in the default model.

2203. MAR07198
   [protein]-L-serine [lysosome] ⇌ [protein]-L-serine [endoplasmic reticulum]

2204. MAR07432
   [protein]-L-serine [Golgi apparatus] ⇌ [protein]-L-serine [lysosome]

2205. MAR07252
   D-xylose [lysosome] → D-xylose [cytosol]

2206. MAR08867
   D-xylose [cytosol] ⇌ D-xylose [extracellular]
   Genes: SLC2A3

2207. MAR07283
   [protein]-L-asparagine [cytosol] → [protein]-L-asparagine [lysosome] Closed in the default model.

2208. MAR07284
   [protein]-L-asparagine [lysosome] ⇌ [protein]-L-asparagine [endoplasmic reticulum]

2209. MAR07430
   mannose [lysosome] → mannose [cytosol]

2210. MAR04973
   mannose [cytosol] ⇌ mannose [extracellular]
   Genes: SLC2A3 or SLC2A1 or SLC2A2
   Evidence: PMID 12750891

2211. MAR04975
   mannose [extracellular] + Na+ [extracellular] → mannose [cytosol] + Na+ [cytosol]
   Genes: SLC5A9 Closed in the default model.

2212. MAR07470
   UDP-N-acetyl-D-galactosamine [cytosol] ⇌ UDP-N-acetyl-D-galactosamine [lysosome]

2213. MAR07711
   AMP [cytosol] → AMP [lysosome] Closed in the default model.

2214. MAR07720
   CMP [cytosol] → CMP [lysosome] Closed in the default model.

2215. MAR07724
   dTMP [cytosol] → dTMP [lysosome] Closed in the default model.

2216. MAR07730
   CoA [cytosol] → CoA [lysosome] Closed in the default model.

2217. MAR07732
   dephospho-CoA [cytosol] → dephospho-CoA [lysosome] Closed in the default model.

2218. MAR07762
   H2O2 [cytosol] → H2O2 [lysosome] Closed in the default model.

2219. MAR07799
   ATP [cytosol] + 3 H+ [cytosol] + H2O [cytosol] → ADP [cytosol] + 4 H+ [lysosome] + Pi [cytosol]
   Genes: ATP6V0A1 or ATP6V1H or ATP6AP1 or ATP6V0A4 or TCIRG1 or ATP6V0B or ATP6V0D2 or ATP6V0D1 or ATP6V0A2 or ATP6V0C Closed in the default model.

2220. MAR07907
   de-Fuc form of PA6 [extracellular] → de-Fuc form of PA6 [lysosome]

2221. MAR07927
   10-formyl-THF [cytosol] ⇌ 10-formyl-THF [lysosome]

2222. MAR08118
   pentaglutamyl-folate(DHF) [cytosol] → pentaglutamyl-folate(DHF) [lysosome] Closed in the default model.

2223. MAR08131
   dihydrofolate [cytosol] ⇌ dihydrofolate [lysosome]

2224. MAR08196
   beta-GalNAc-globoside [cytosol] → beta-GalNAc-globoside [lysosome] Closed in the default model.

2225. MAR08200
   alpha-GalNAc-globoside [cytosol] → alpha-GalNAc-globoside [lysosome] Closed in the default model.

2226. MAR08203
   globoside [cytosol] → globoside [lysosome] Closed in the default model.

2227. MAR08208
   sulfatide galactocerebroside [cytosol] → sulfatide galactocerebroside [lysosome] Closed in the default model.

2228. MAR08216
   digalactosylceramide [cytosol] → digalactosylceramide [lysosome] Closed in the default model.

2229. MAR08370
   N-acetylgalactosamine [lysosome] → N-acetylgalactosamine [cytosol]

2230. MAR08193
   N-acetylgalactosamine [cytosol] → N-acetylgalactosamine [Golgi apparatus] Closed in the default model.

2231. N-Acetylgalactosamine Export (MAR11322)
   N-acetylgalactosamine [cytosol] → N-acetylgalactosamine [extracellular]
   Evidence: PMID 25901891 Closed in the default model.

2232. MAR08588
   maltose [cytosol] → maltose [lysosome] Closed in the default model.

2233. MAR08590
   maltotriose [cytosol] → maltotriose [lysosome] Closed in the default model.

2234. MAR08753
   methanol [cytosol] → methanol [lysosome] Closed in the default model.

2235. MAR08765
   galactose [lysosome] → galactose [cytosol]

2236. MAR04858
   galactose [cytosol] → galactose [extracellular]
   Genes: SLC2A3 or SLC2A1 or SLC2A8 or SLC2A2 or SLC2A10
   Evidence: PMID 11780753, 11882499, 12750891, 16669350, 1701966, 3399500 Closed in the default model.

2237. MAR08876
   galactose [extracellular] + Na+ [extracellular] → galactose [cytosol] + Na+ [cytosol]
   Genes: SLC5A9 Closed in the default model.

2238. MAR08877
   galactose [extracellular] + 2 Na+ [extracellular] → galactose [cytosol] + 2 Na+ [cytosol]
   Genes: SLC5A1 Closed in the default model.

2239. Transport of D-Galactose from Extracellular Space to Cytosol of Mucosal Cells in Small Intestine (MAR06894)
   ATP [cytosol] + galactose [extracellular] + H2O [cytosol] + 2 Na+ [extracellular] → ADP [cytosol] + galactose [cytosol] + H+ [cytosol] + 2 Na+ [cytosol] + Pi [cytosol]
   Genes: SLC5A1
   Evidence: PMID 20522896, 14642859 Closed in the default model.

2240. D-Galactose Transport via Proton Symport (MAR11410), EC 2.4.1.92
   galactose [extracellular] + 2 H+ [extracellular] → galactose [cytosol] + 2 H+ [cytosol]
   Genes: SLC5A1
   Evidence: PMID 11024018, 11034615, 12748858, 2490366, 8063771 Closed in the default model.

2241. MAR08858
   UDP [cytosol] ⇌ UDP [lysosome]

2242. MAR08875
   6-deoxy-L-galactose [lysosome] → 6-deoxy-L-galactose [cytosol]

2243. MAR08885
   glucose [lysosome] → glucose [cytosol]

2244. MAR05029
   glucose [cytosol] ⇌ glucose [extracellular]
   Genes: SLC2A3 or SLC2A9 or SLC2A1 or SLC2A11 or SLC2A8 or SLC5A2 or SLC2A5 or SLC2A12 or SLC2A6 or SLC2A2 or SLC2A14 or SLC2A4 or SLC2A7 or SLC2A10
   Evidence: PMID 11780753, 11780754, 11882499, 16314530, 16669350, 9770484

2245. MAR05450
   glucose [extracellular] + Na+ [extracellular] → glucose [cytosol] + Na+ [cytosol]
   Genes: SLC5A9 or SLC5A2 or SLC5A12 or SLC5A10 or SLC5A11
   Evidence: PMID 12748858 Closed in the default model.

2246. MAR07675
   glucose [cytosol] ⇌ glucose [Golgi apparatus]
   Genes: SLC2A1

2247. MAR05027
   glucose [cytosol] ⇌ glucose [endoplasmic reticulum]
   Genes: SLC2A1
   Evidence: PMID 11780753, 11780754, 11882499, 16314530, 16669350, 9770484

2248. Glucose Transport via Membrane Vesicle (MAR01377), EC 3.2.1.31
   glucose [endoplasmic reticulum] → glucose [extracellular]
   Evidence: PMID 11882499 Closed in the default model.

2249. MAR08884
   glucose [extracellular] + 2 Na+ [extracellular] → glucose [cytosol] + 2 Na+ [cytosol]
   Genes: SLC5A1 Closed in the default model.

2250. Transport of D-Glucose  via Proton Symport (MAR01378), EC 3.2.1.50
   glucose [extracellular] + 2 H+ [extracellular] → glucose [cytosol] + 2 H+ [cytosol]
   Genes: SLC5A1
   Evidence: PMID 11024018, 11034615, 12748858, 2490366, 8063771 Closed in the default model.

2251. Transport of D-Glucose from Extracellular Space to Cytosol of Mucosal Cells in Small Intestine (MAR06895)
   ATP [cytosol] + glucose [extracellular] + H2O [cytosol] + 2 Na+ [extracellular] → ADP [cytosol] + glucose [cytosol] + H+ [cytosol] + 2 Na+ [cytosol] + Pi [cytosol]
   Genes: SLC5A1
   Evidence: PMID 20522896, 14642859 Closed in the default model.

2252. MAR08908
   H+ [cytosol] + L-iduronic acid [cytosol] ⇌ H+ [lysosome] + L-iduronic acid [lysosome]
   Genes: SLC17A5

2253. MAR09672
   fatty acid pool [lysosome] → fatty acid pool [cytosol]

2254. MAR08720
   fatty acid pool [cytosol] → fatty acid pool [extracellular] Closed in the default model.

2255. fatty acid pool transport (Cytosol to Peroxisome) (MAR10039)
   fatty acid pool [cytosol] ⇌ fatty acid pool [peroxisome]

2256. MAR00612
   CDP-diacylglycerol-LD-PI pool [lysosome] → CDP-diacylglycerol-LD-PI pool [endoplasmic reticulum]

2257. MAR04961
   N-acetylglucosamine [lysosome] → N-acetylglucosamine [endoplasmic reticulum]
   Evidence: PMID 3988731, 6706970, 7050120 Closed in the default model.

2258. MAR05250
   PI pool [lysosome] → PI pool [endoplasmic reticulum] Closed in the default model.

2259. MAR05251
   PC-LD pool [lysosome] → PC-LD pool [endoplasmic reticulum]

2260. MAR00461
   PC-LD pool [cytosol] ⇌ PC-LD pool [endoplasmic reticulum]
   Genes: PCTP

2261. MAR05252
   PE-LD pool [lysosome] → PE-LD pool [endoplasmic reticulum]

2262. Transport of Lysophosphatidylethanolamine (MAR07178)
   2 PE-LD pool [cytosol] ⇌ 2 PE-LD pool [endoplasmic reticulum]
   Genes: FABP1
   Evidence: PMID 9555061, 18511927, 9054409, 9082452, 19019918

2263. MAR05253
   PS-LD pool [lysosome] → PS-LD pool [endoplasmic reticulum] Closed in the default model.

2264. MAR05255
   2-lysolecithin pool [lysosome] → 2-lysolecithin pool [endoplasmic reticulum]

2265. MAR00462
   2-lysolecithin pool [cytosol] ⇌ 2-lysolecithin pool [endoplasmic reticulum]

2266. MAR09738
   (10Z)-heptadecenoic acid [lysosome] → (10Z)-heptadecenoic acid [cytosol]

2267. MAR09739
   (11Z,14Z)-eicosadienoic acid [lysosome] → (11Z,14Z)-eicosadienoic acid [cytosol]

2268. MAR09740
   (11Z,14Z,17Z)-eicosatrienoic acid [lysosome] → (11Z,14Z,17Z)-eicosatrienoic acid [cytosol]

2269. MAR09741
   (13Z)-eicosenoic acid [lysosome] → (13Z)-eicosenoic acid [cytosol]

2270. MAR09742
   (13Z)-octadecenoic acid [lysosome] → (13Z)-octadecenoic acid [cytosol]

2271. MAR09743
   (13Z,16Z)-docosadienoic acid [lysosome] → (13Z,16Z)-docosadienoic acid [cytosol]

2272. MAR09744
   (4Z,7Z,10Z,13Z,16Z)-DPA [lysosome] → (4Z,7Z,10Z,13Z,16Z)-DPA [cytosol]

2273. MAR09745
   (6Z,9Z)-octadecadienoic acid [lysosome] → (6Z,9Z)-octadecadienoic acid [cytosol]

2274. MAR09746
   (6Z,9Z,12Z,15Z,18Z)-TPA [lysosome] → (6Z,9Z,12Z,15Z,18Z)-TPA [cytosol]

2275. MAR09747
   (6Z,9Z,12Z,15Z,18Z,21Z)-THA [lysosome] → (6Z,9Z,12Z,15Z,18Z,21Z)-THA [cytosol]

2276. MAR09748
   (7Z)-octadecenoic acid [lysosome] → (7Z)-octadecenoic acid [cytosol]

2277. MAR09749
   (7Z)-tetradecenoic acid [lysosome] → (7Z)-tetradecenoic acid [cytosol]

2278. MAR09750
   (9E)-tetradecenoic acid [lysosome] → (9E)-tetradecenoic acid [cytosol]

2279. MAR09751
   (9Z,12Z,15Z,18Z)-TTA [lysosome] → (9Z,12Z,15Z,18Z)-TTA [cytosol]

2280. MAR09752
   (9Z,12Z,15Z,18Z,21Z)-TPA [lysosome] → (9Z,12Z,15Z,18Z,21Z)-TPA [cytosol]

2281. MAR09753
   10,13,16,19-docosatetraenoic acid [lysosome] → 10,13,16,19-docosatetraenoic acid [cytosol]

2282. MAR09754
   10,13,16-docosatriynoic acid [lysosome] → 10,13,16-docosatriynoic acid [cytosol]

2283. MAR09755
   12,15,18,21-tetracosatetraenoic acid [lysosome] → 12,15,18,21-tetracosatetraenoic acid [cytosol]

2284. MAR09756
   13,16,19-docosatrienoic acid [lysosome] → 13,16,19-docosatrienoic acid [cytosol]

2285. MAR09757
   7-palmitoleic acid [lysosome] → 7-palmitoleic acid [cytosol]

2286. MAR09758
   8,11-eicosadienoic acid [lysosome] → 8,11-eicosadienoic acid [cytosol]

2287. MAR09759
   9-eicosenoic acid [lysosome] → 9-eicosenoic acid [cytosol]

2288. MAR09760
   9-heptadecylenic acid [lysosome] → 9-heptadecylenic acid [cytosol]

2289. MAR09761
   adrenic acid [lysosome] → adrenic acid [cytosol]

2290. MAR09762
   arachidonate [lysosome] → arachidonate [cytosol]

2291. MAR09763
   behenic acid [lysosome] → behenic acid [cytosol]

2292. MAR09764
   cerotic acid [lysosome] → cerotic acid [cytosol]

2293. MAR09765
   cis-cetoleic acid [lysosome] → cis-cetoleic acid [cytosol]

2294. MAR09766
   cis-erucic acid [lysosome] → cis-erucic acid [cytosol]

2295. MAR09767
   cis-gondoic acid [lysosome] → cis-gondoic acid [cytosol]

2296. MAR09768
   cis-vaccenic acid [lysosome] → cis-vaccenic acid [cytosol]

2297. MAR09769
   DHA [lysosome] → DHA [cytosol]

2298. MAR09770
   dihomo-gamma-linolenate [lysosome] → dihomo-gamma-linolenate [cytosol]

2299. MAR09771
   DPA [lysosome] → DPA [cytosol]

2300. MAR09772
   eicosanoate [lysosome] → eicosanoate [cytosol]

2301. MAR09773
   elaidate [lysosome] → elaidate [cytosol]

2302. MAR09774
   EPA [lysosome] → EPA [cytosol]

2303. MAR09775
   gamma-linolenate [lysosome] → gamma-linolenate [cytosol]

2304. MAR09776
   henicosanoic acid [lysosome] → henicosanoic acid [cytosol]

2305. MAR09777
   lauric acid [lysosome] → lauric acid [cytosol]

2306. MAR09778
   lignocerate [lysosome] → lignocerate [cytosol]

2307. MAR09779
   linoleate [lysosome] → linoleate [cytosol]

2308. MAR09780
   linolenate [lysosome] → linolenate [cytosol] Closed in the default model.

2309. MAR09781
   margaric acid [lysosome] → margaric acid [cytosol]

2310. MAR09782
   mead acid [lysosome] → mead acid [cytosol]

2311. MAR09783
   myristic acid [lysosome] → myristic acid [cytosol]

2312. MAR09784
   nervonic acid [lysosome] → nervonic acid [cytosol]

2313. MAR00339
   ATP [cytosol] + H2O [cytosol] + nervonic acid [cytosol] → ADP [cytosol] + H+ [cytosol] + nervonic acid [extracellular] + Pi [cytosol]
   Genes: ABCA1 Closed in the default model.

2314. MAR00336
   nervonic acid [extracellular] → nervonic acid [cytosol]
   Genes: SLC27A6 or FABP3 or SLC27A1 or CD36 or SLC27A3 or FABP2 or FABP1 or FABP7 or FABP5 or SLC27A4 or FABP6 or FABP4 or FABP12 or FABP9

2315. MAR08947, EC 6.2.1.-
   Na+ [extracellular] + nervonic acid [extracellular] → Na+ [cytosol] + nervonic acid [cytosol]
   Genes: SLC27A6 or SLC27A1 or SLC27A3 or SLC27A4 Closed in the default model.

2316. Transport of 15-Tetracosenoate, Diffusion (MAR11581)
   ATP [cytosol] + H2O [cytosol] + nervonic acid [extracellular] → ADP [cytosol] + H+ [cytosol] + nervonic acid [cytosol] + Pi [cytosol]
   Genes: SLC27A5 or SLC27A6 or SLC27A1 or SLC27A2 or SLC27A3 or SLC27A4
   Evidence: PMID 16868315, 17901542, 16357361, 17495600 Closed in the default model.

2317. MAR09785
   nonadecylic acid [lysosome] → nonadecylic acid [cytosol]

2318. MAR00281
   ATP [cytosol] + H2O [cytosol] + nonadecylic acid [cytosol] → ADP [cytosol] + H+ [cytosol] + nonadecylic acid [extracellular] + Pi [cytosol]
   Genes: ABCA1 Closed in the default model.

2319. MAR00278
   nonadecylic acid [extracellular] → nonadecylic acid [cytosol]
   Genes: SLC27A6 or FABP3 or SLC27A1 or CD36 or SLC27A3 or FABP2 or FABP1 or FABP7 or FABP5 or SLC27A4 or FABP6 or FABP4 or FABP12 or FABP9

2320. MAR09786
   oleate [lysosome] → oleate [cytosol]

2321. MAR00265
   ATP [cytosol] + H2O [cytosol] + oleate [cytosol] → ADP [cytosol] + H+ [cytosol] + oleate [extracellular] + Pi [cytosol]
   Genes: ABCA1
   Evidence: PMID 16858612

2322. MAR00262
   oleate [extracellular] → oleate [cytosol]
   Genes: SLC27A6 or FABP3 or SLC27A1 or CD36 or SLC27A3 or FABP2 or FABP1 or FABP7 or FABP5 or SLC27A4 or FABP6 or FABP4 or FABP12 or FABP9
   Evidence: PMID 12883891, 12856180, 11023036, 1554704, 18021224, 4553030, 793184, 8725559, 8781017, 12739169 Closed in the default model.

2323. MAR08940, EC 6.2.1.-
   Na+ [extracellular] + oleate [extracellular] → Na+ [cytosol] + oleate [cytosol]
   Genes: SLC27A6 or SLC27A1 or SLC27A3 or SLC27A4 Closed in the default model.

2324. Uptake of Octadecenoate (MAR07156)
   ATP [cytosol] + CoA [cytosol] + oleate [extracellular] → AMP [cytosol] + oleoyl-CoA [cytosol] + PPi [cytosol]
   Genes: SLC27A4
   Evidence: PMID 10518211, 20086080, 12856180, 26635907 Closed in the default model.

2325. Fatty Acid Intracellular Transport (MAR01562)
   oleoyl-CoA [cytosol] ⇌ oleoyl-CoA [peroxisome]

2326. Postulated Transport Reaction (MAR02377), EC 2.3.1.86
   oleoyl-CoA [cytosol] → oleoyl-CoA [mitochondria] Closed in the default model.

2327. MAR09787
   omega-3-arachidonic acid [lysosome] → omega-3-arachidonic acid [cytosol]

2328. MAR00359
   ATP [cytosol] + H2O [cytosol] + omega-3-arachidonic acid [cytosol] → ADP [cytosol] + H+ [cytosol] + omega-3-arachidonic acid [extracellular] + Pi [cytosol]
   Genes: ABCA1 Closed in the default model.

2329. MAR00356
   omega-3-arachidonic acid [extracellular] → omega-3-arachidonic acid [cytosol]
   Genes: SLC27A6 or FABP3 or SLC27A1 or CD36 or SLC27A3 or FABP2 or FABP1 or FABP7 or FABP5 or SLC27A4 or FABP6 or FABP4 or FABP12 or FABP9

2330. MAR09788
   palmitate [lysosome] → palmitate [cytosol]

2331. MAR09789
   palmitolate [lysosome] → palmitolate [cytosol]

2332. MAR09790
   pentadecylic acid [lysosome] → pentadecylic acid [cytosol]

2333. MAR00215
   ATP [cytosol] + H2O [cytosol] + pentadecylic acid [cytosol] → ADP [cytosol] + H+ [cytosol] + pentadecylic acid [extracellular] + Pi [cytosol]
   Genes: ABCA1 Closed in the default model.

2334. MAR00212
   pentadecylic acid [extracellular] → pentadecylic acid [cytosol]
   Genes: SLC27A6 or FABP3 or SLC27A1 or CD36 or SLC27A3 or FABP2 or FABP1 or FABP7 or FABP5 or SLC27A4 or FABP6 or FABP4 or FABP12 or FABP9

2335. MAR09791
   physeteric acid [lysosome] → physeteric acid [cytosol]

2336. MAR00211
   ATP [cytosol] + H2O [cytosol] + physeteric acid [cytosol] → ADP [cytosol] + H+ [cytosol] + physeteric acid [extracellular] + Pi [cytosol]
   Genes: ABCA1

2337. MAR00208
   physeteric acid [extracellular] → physeteric acid [cytosol]
   Genes: SLC27A6 or FABP3 or SLC27A1 or CD36 or SLC27A3 or FABP2 or FABP1 or FABP7 or FABP5 or SLC27A4 or FABP6 or FABP4 or FABP12 or FABP9 Closed in the default model.

2338. MAR09792
   stearate [lysosome] → stearate [cytosol]

2339. MAR00253
   ATP [cytosol] + H2O [cytosol] + stearate [cytosol] → ADP [cytosol] + H+ [cytosol] + Pi [cytosol] + stearate [extracellular]
   Genes: ABCA1
   Evidence: PMID 16858612

2340. MAR00248
   stearate [extracellular] → stearate [cytosol]
   Genes: SLC27A6 or FABP3 or SLC27A1 or CD36 or SLC27A3 or FABP2 or FABP1 or FABP7 or FABP5 or SLC27A4 or FABP6 or FABP4 or FABP12 or FABP9
   Evidence: PMID 12883891, 12856180, 11023036, 1554704, 18021224, 4553030, 793184, 8725559, 8781017, 12739169 Closed in the default model.

2341. MAR08941, EC 6.2.1.-
   Na+ [extracellular] + stearate [extracellular] → Na+ [cytosol] + stearate [cytosol]
   Genes: SLC27A6 or SLC27A1 or SLC27A3 or SLC27A4 Closed in the default model.

2342. Uptake of Octadecanoate (N-C18:0) (MAR08983)
   ATP [cytosol] + CoA [cytosol] + stearate [extracellular] → AMP [cytosol] + PPi [cytosol] + stearoyl-CoA [cytosol]
   Evidence: PMID 10518211, 20086080, 12856180, 26635907 Closed in the default model.

2343. Fatty Acid Intracellular Transport (MAR01719), EC 2.4.99.7
   stearoyl-CoA [cytosol] ⇌ stearoyl-CoA [peroxisome]

2344. Transport of Stearoyl Coenzyme A from Cytosol to Peroxisomes (MAR06812)
   ATP [cytosol] + H2O [cytosol] + stearoyl-CoA [cytosol] → ADP [cytosol] + H+ [cytosol] + Pi [cytosol] + stearoyl-CoA [peroxisome]
   Genes: ABCD1 Closed in the default model.

2345. MAR09793
   stearidonic acid [lysosome] → stearidonic acid [cytosol]
   Genes: SLC27A5

2346. MAR00355
   ATP [cytosol] + H2O [cytosol] + stearidonic acid [cytosol] → ADP [cytosol] + H+ [cytosol] + Pi [cytosol] + stearidonic acid [extracellular]
   Genes: ABCA1 Closed in the default model.

2347. MAR00352
   stearidonic acid [extracellular] → stearidonic acid [cytosol]
   Genes: SLC27A6 or FABP3 or SLC27A1 or CD36 or SLC27A3 or FABP2 or FABP1 or FABP7 or FABP5 or SLC27A4 or FABP6 or FABP4 or FABP12 or FABP9

2348. MAR09794
   tricosanoic acid [lysosome] → tricosanoic acid [cytosol]

2349. MAR00329
   ATP [cytosol] + H2O [cytosol] + tricosanoic acid [cytosol] → ADP [cytosol] + H+ [cytosol] + Pi [cytosol] + tricosanoic acid [extracellular]
   Genes: ABCA1

2350. MAR00326
   tricosanoic acid [extracellular] → tricosanoic acid [cytosol]
   Genes: SLC27A6 or FABP3 or SLC27A1 or CD36 or SLC27A3 or FABP2 or FABP1 or FABP7 or FABP5 or SLC27A4 or FABP6 or FABP4 or FABP12 or FABP9 Closed in the default model.

2351. MAR09795
   tridecylic acid [lysosome] → tridecylic acid [cytosol]

2352. MAR00194
   ATP [cytosol] + H2O [cytosol] + tridecylic acid [cytosol] → ADP [cytosol] + H+ [cytosol] + Pi [cytosol] + tridecylic acid [extracellular]
   Genes: ABCA1 Closed in the default model.

2353. MAR00191
   tridecylic acid [extracellular] → tridecylic acid [cytosol]
   Genes: SLC27A6 or FABP3 or SLC27A1 or CD36 or SLC27A3 or FABP2 or FABP1 or FABP7 or FABP5 or SLC27A4 or FABP6 or FABP4 or FABP12 or FABP9

2354. MAR09796
   ximenic acid [lysosome] → ximenic acid [cytosol]

2355. MAR00347
   ATP [cytosol] + H2O [cytosol] + ximenic acid [cytosol] → ADP [cytosol] + H+ [cytosol] + Pi [cytosol] + ximenic acid [extracellular]
   Genes: ABCA1 Closed in the default model.

2356. MAR00344
   ximenic acid [extracellular] → ximenic acid [cytosol]
   Genes: SLC27A6 or FABP3 or SLC27A1 or CD36 or SLC27A3 or FABP2 or FABP1 or FABP7 or FABP5 or SLC27A4 or FABP6 or FABP4 or FABP12 or FABP9

2357. MAR00731
   ceramide pool [cytosol] → ceramide pool [Golgi apparatus]
   Genes: CERT1

2358. MAR00732
   CoA [cytosol] ⇌ CoA [Golgi apparatus]

2359. MAR00918
   UDP-galactose [cytosol] + UMP [Golgi apparatus] ⇌ UDP-galactose [Golgi apparatus] + UMP [cytosol]
   Genes: SLC35A3 or SLC35D2 or SLC35B4 or SLC35D2-HSD17B3

2360. MAR07715
   UMP [cytosol] → UMP [lysosome] Closed in the default model.

2361. MAR07204
   UDP-glucuronate [cytosol] + UMP [Golgi apparatus] ⇌ UDP-glucuronate [Golgi apparatus] + UMP [cytosol]

2362. MAR07433
   UDP-N-acetyl-D-galactosamine [cytosol] + UMP [Golgi apparatus] ⇌ UDP-N-acetyl-D-galactosamine [Golgi apparatus] + UMP [cytosol]
   Genes: SLC35A2

2363. MAR07434
   UDP-N-acetylglucosamine [cytosol] + UMP [Golgi apparatus] ⇌ UDP-N-acetylglucosamine [Golgi apparatus] + UMP [cytosol]
   Genes: SLC35D2 or SLC35D2-HSD17B3

2364. MAR04879
   UDP-glucose [cytosol] + UMP [endoplasmic reticulum] ⇌ UDP-glucose [endoplasmic reticulum] + UMP [cytosol]
   Evidence: PMID 9759482

2365. MAR04880
   UDP-glucuronate [cytosol] + UMP [endoplasmic reticulum] ⇌ UDP-glucuronate [endoplasmic reticulum] + UMP [cytosol]
   Genes: SLC35D1
   Evidence: PMID 9759482

2366. MAR08859
   UMP [cytosol] → UMP [endoplasmic reticulum] Closed in the default model.

2367. MAR04881
   UDP-N-acetylglucosamine [cytosol] + UMP [endoplasmic reticulum] → UDP-N-acetylglucosamine [endoplasmic reticulum] + UMP [cytosol]
   Genes: SLC35D2 or SLC35D2-HSD17B3
   Evidence: PMID 12759756, 17466261, 9759482

2368. MAR06385
   UDP-galactose [cytosol] + UMP [endoplasmic reticulum] → UDP-galactose [endoplasmic reticulum] + UMP [cytosol]
   Genes: SLC35A2
   Evidence: PMID 12759756

2369. MAR04892
   H2O [cytosol] ⇌ H2O [Golgi apparatus]

2370. MAR04955
   disialyl-T antigen [Golgi apparatus] → disialyl-T antigen [cytosol] Closed in the default model.

2371. MAR07173
   disialyl-T antigen [cytosol] → disialyl-T antigen [extracellular] Closed in the default model.

2372. MAR07201
   Xyl-L-Ser-[protein] [endoplasmic reticulum] → Xyl-L-Ser-[protein] [Golgi apparatus]

2373. MAR07431
   [protein]-L-serine [cytosol] → [protein]-L-serine [Golgi apparatus] Closed in the default model.

2374. MAR07437
   sialyl-Tn antigen [Golgi apparatus] → sialyl-Tn antigen [cytosol] Closed in the default model.

2375. MAR07184
   sialyl-Tn antigen [cytosol] → sialyl-Tn antigen [extracellular] Closed in the default model.

2376. MAR07693
   CMP [Golgi apparatus] + CMP-N-acetylneuraminate [cytosol] ⇌ CMP [cytosol] + CMP-N-acetylneuraminate [Golgi apparatus]
   Genes: SLC35A1

2377. MAR07740
   PAPS [cytosol] ⇌ PAPS [Golgi apparatus]
   Genes: SLC35B2

2378. MAR07743
   GDP [cytosol] + H+ [cytosol] ⇌ GDP [Golgi apparatus] + H+ [Golgi apparatus]
   Genes: KPNA6 or XPO7 or XPO6

2379. MAR07793
   H+ [cytosol] ⇌ H+ [Golgi apparatus]

2380. MAR08084
   cGMP [cytosol] → cGMP [Golgi apparatus] Closed in the default model.

2381. MAR08086
   cAMP [cytosol] → cAMP [Golgi apparatus] Closed in the default model.

2382. MAR08153
   gal-glcnac-gal-globoside [cytosol] → gal-glcnac-gal-globoside [Golgi apparatus] Closed in the default model.

2383. MAR08157
   sialyl(1,3)-sialyl(2,6)-galactosylgloboside [cytosol] → sialyl(1,3)-sialyl(2,6)-galactosylgloboside [Golgi apparatus] Closed in the default model.

2384. MAR08160
   sialyl(2,3)-sialyl(2,6)-galactosylgloboside [cytosol] → sialyl(2,3)-sialyl(2,6)-galactosylgloboside [Golgi apparatus] Closed in the default model.

2385. MAR08163
   disialylgalactosylgloboside [cytosol] ⇌ disialylgalactosylgloboside [Golgi apparatus]

2386. MAR08195
   beta-GalNAc-globoside [cytosol] → beta-GalNAc-globoside [Golgi apparatus] Closed in the default model.

2387. MAR08199
   alpha-GalNAc-globoside [cytosol] → alpha-GalNAc-globoside [Golgi apparatus] Closed in the default model.

2388. MAR08205
   D-galactosyl-N-acylsphingosine [cytosol] ⇌ D-galactosyl-N-acylsphingosine [Golgi apparatus]

2389. MAR08207
   sulfatide galactocerebroside [cytosol] → sulfatide galactocerebroside [Golgi apparatus] Closed in the default model.

2390. MAR08213
   digalactosylceramidesulfate [cytosol] → digalactosylceramidesulfate [Golgi apparatus] Closed in the default model.

2391. MAR08215
   digalactosylceramide [cytosol] → digalactosylceramide [Golgi apparatus] Closed in the default model.

2392. MAR08222
   fucosyl-galactosylgloboside [cytosol] → fucosyl-galactosylgloboside [Golgi apparatus] Closed in the default model.

2393. MAR08230
   9-O-acetylated-GD3 [cytosol] ⇌ 9-O-acetylated-GD3 [Golgi apparatus]

2394. MAR08232
   9-O-acetylated-GT3 [cytosol] ⇌ 9-O-acetylated-GT3 [Golgi apparatus]

2395. MAR08241
   SM pool [cytosol] → SM pool [Golgi apparatus] Closed in the default model.

2396. Vesicle Transport of Sphingomyelin from Golgi to Extracellular (MAR12084)
   SM pool [Golgi apparatus] → SM pool [extracellular]

2397. Endocytosis of Sphingomyelin (MAR12085)
   ATP [lysosome] + H2O [lysosome] + SM pool [extracellular] → ADP [lysosome] + H+ [lysosome] + Pi [lysosome] + SM pool [lysosome] Closed in the default model.

2398. MAR08252
   galgalgalthcrm heparan sulfate [cytosol] → galgalgalthcrm heparan sulfate [Golgi apparatus] Closed in the default model.

2399. MAR08265
   fucacgalfucgalacglcgalgluside heparan sulfate [cytosol] → fucacgalfucgalacglcgalgluside heparan sulfate [Golgi apparatus] Closed in the default model.

2400. MAR08269
   fucgalfucgalacglcgalgluside heparan sulfate [cytosol] → fucgalfucgalacglcgalgluside heparan sulfate [Golgi apparatus] Closed in the default model.

2401. MAR08272
   glycolipid [cytosol] → glycolipid [Golgi apparatus] Closed in the default model.

2402. MAR08282
   galfuc12gal14acglcgalgluside heparan sulfate [cytosol] → galfuc12gal14acglcgalgluside heparan sulfate [Golgi apparatus] Closed in the default model.

2403. MAR08289
   type III A glycolipid [cytosol] → type III A glycolipid [Golgi apparatus] Closed in the default model.

2404. MAR08296
   type IIIAb [cytosol] → type IIIAb [Golgi apparatus] Closed in the default model.

2405. MAR08299
   galfucgalacglcgal14acglcgalgluside heparan sulfate [cytosol] → galfucgalacglcgal14acglcgalgluside heparan sulfate [Golgi apparatus] Closed in the default model.

2406. Blood Group Intracellular Transport (MAR01340), EC 3.2.1.23
   galfucgalacglcgal14acglcgalgluside heparan sulfate [Golgi apparatus] → G00083 [cytosol] Closed in the default model.

2407. MAR09646
   G00083 [cytosol] → G00083 [extracellular] Closed in the default model.

2408. MAR08303
   galgalfucfucgalacglcgalacglcgal14acglcgalgluside heparan sulfate [cytosol] → galgalfucfucgalacglcgalacglcgal14acglcgalgluside heparan sulfate [Golgi apparatus] Closed in the default model.

2409. MAR08310
   fucfucfucgalacglc13galacglcgal14acglcgalgluside heparan sulfate [cytosol] ⇌ fucfucfucgalacglc13galacglcgal14acglcgalgluside heparan sulfate [Golgi apparatus]

2410. MAR08312
   fucfuc132galacglcgal14acglcgalgluside heparan sulfate [cytosol] → fucfuc132galacglcgal14acglcgalgluside heparan sulfate [Golgi apparatus] Closed in the default model.

2411. MAR08314
   fucfucfucgalacglcgal14acglcgalgluside heparan sulfate [cytosol] → fucfucfucgalacglcgal14acglcgalgluside heparan sulfate [Golgi apparatus] Closed in the default model.

2412. MAR08320
   IV3Neu5Ac,III4Fuc-Lc4Cer [cytosol] → IV3Neu5Ac,III4Fuc-Lc4Cer [Golgi apparatus] Closed in the default model.

2413. MAR08323
   lacto-N-fucopentaosyl-III-ceramide [cytosol] → lacto-N-fucopentaosyl-III-ceramide [Golgi apparatus] Closed in the default model.